SRR9220417.asm1 (Gibbons-Lab/2021_microbiome_course_data): Membrane Lipid Metabolism
Organism: an organism or community that the file does not name
5 reactions and 5 genes.
The model file names no subsystems; reactions are grouped by the subsystem or pathway that their identifiers have in BiGG, VMH, KEGG or MetaCyc, so a group may be only a fragment of its pathway.

- Acetyl-CoA + Hexanoyl-CoA (n-C6:0CoA) <=> 3-Oxooctanoyl-CoA + CoA in the cytosol. Acetyl-CoA C-acyltransferase (hexanoyl-CoA) (r) (EC 2.3.1.9), no gene assigned. MetaNetX MNXR95197.
- Acetyl-CoA + ATP + Bicarbonate => ADP + H+ + Malonyl CoA + Phosphate in the cytosol. Acetyl-CoA carboxylase (EC 6.4.1.2), encoded by k141_47_5 or k141_47_7 or (k141_47_5 and k141_47_7) or (k141_47_4 and k141_47_5 and k141_47_7). Rhea 11308, 11309; KEGG R00742; MetaNetX MNXR95219.
- Decanoyl-CoA (n-C10:0CoA) + FAD <=> Trans-Dec-2-enoyl-CoA + FADH2 in the cytosol. Acyl-CoA dehydrogenase (decanoyl-CoA) (EC 1.3.99.3), no gene assigned. MetaNetX MNXR95298.
- Butanoyl-CoA + FAD => Crotonoyl-CoA + FADH2 in the cytosol. Acyl-CoA dehydrogenase (butanoyl-CoA) (EC 1.3.3.6, 1.3.8.1, 1.3.8.7, 1.3.99.-, 1.3.99.3), no gene assigned. Rhea 24004, 24005; KEGG R01175; MetaNetX MNXR95302.
- Crotonoyl-CoA + FADH2 => Butanoyl-CoA + FAD in the cytosol. Acyl-CoA dehydrogenase (butanoyl-CoA), encoded by k141_88_30 or k141_88_31.

Genes: k141_47_5, k141_47_7, k141_47_4, k141_88_30, k141_88_31